A KEGG organism pathway
Organism: Arthrobacter sp. YC-RL1 (Prokaryotes > Bacteria > Actinomycetota > Arthrobacter)
Derived from the reference map by orthology, which does not show that the pathway is active here.

Reactions
- L-Aspartate => 4-Phospho-L-aspartate. ATP + L-Aspartate <=> ADP + 4-Phospho-L-aspartate (R00480, EC 2.7.2.4). Catalysed by aspartate kinase: ATC04_16465.
- Sulfate => Adenylyl sulfate. ATP + Sulfate <=> Diphosphate + Adenylyl sulfate (R00529, EC 2.7.7.4). Catalysed by sulfate adenylyltransferase subunit 1: ATC04_08520; sulfate adenylyltransferase subunit 2: ATC04_08515.
- Pyruvate + L-Aspartate 4-semialdehyde => (2S,4S)-4-Hydroxy-2,3,4,5-tetrahydrodipicolinate. L-Aspartate 4-semialdehyde + Pyruvate <=> (2S,4S)-4-Hydroxy-2,3,4,5-tetrahydrodipicolinate + H2O (R10147, EC 4.3.3.7). Catalysed by 4-hydroxy-tetrahydrodipicolinate synthase: ATC04_01615, ATC04_12735.
- (2S,4S)-4-Hydroxy-2,3,4,5-tetrahydrodipicolinate => 2,3,4,5-Tetrahydrodipicolinate. 2,3,4,5-Tetrahydrodipicolinate + NAD+ + H2O <=> (2S,4S)-4-Hydroxy-2,3,4,5-tetrahydrodipicolinate + NADH + H+ (R04198, EC 1.17.1.8). Catalysed by 4-hydroxy-tetrahydrodipicolinate reductase: ATC04_12750.
- (2S,4S)-4-Hydroxy-2,3,4,5-tetrahydrodipicolinate => 2,3,4,5-Tetrahydrodipicolinate. 2,3,4,5-Tetrahydrodipicolinate + NADP+ + H2O <=> (2S,4S)-4-Hydroxy-2,3,4,5-tetrahydrodipicolinate + NADPH + H+ (R04199, EC 1.17.1.8). Catalysed by 4-hydroxy-tetrahydrodipicolinate reductase: ATC04_12750.

Other genes on the map
- ATC04_05920: aspartate-semialdehyde dehydrogenase [K00133; EC 1.2.1.11]

Name of this pathway: Monobactam biosynthesis - Arthrobacter sp. YC-RL1
KEGG pathway ary00261
Class: Metabolism > Biosynthesis of other secondary metabolites
